A KEGG organism pathway
Organism: Pseudomonas oryzihabitans PRS08-11306 (Prokaryotes > Bacteria > other Gammaproteobacteria > Pseudomonas) (part 4 of 10)
The steps and any description are KEGG's general ones. This genome's genes are matched to them by orthology.

[Reaction sequence 36]
2) UDP <=> UTP. ATP + UDP <=> ADP + UTP (R00156, EC 2.7.4.6). Catalysed by nucleoside-diphosphate kinase: BJP27_08080.
3) UTP <=> CTP. ATP + UTP + Ammonia <=> ADP + Orthophosphate + CTP (R00571, EC 6.3.4.2). Catalysed by CTP synthase: BJP27_20955. Alternatively: ATP + UTP + L-Glutamine + H2O <=> ADP + Orthophosphate + CTP + L-Glutamate (R00573, EC 6.3.4.2). Catalysed by CTP synthase: BJP27_20955.
4) CTP <=> CDP. ATP + CDP <=> ADP + CTP (R00570, EC 2.7.4.6). Catalysed by nucleoside-diphosphate kinase: BJP27_08080.

[Reaction sequence 37]
1) L-Histidine <=> Urocanate. L-Histidine <=> Urocanate + Ammonia (R01168, EC 4.3.1.3). Catalysed by histidine ammonia-lyase: BJP27_10910, BJP27_21165.
2) Urocanate <=> 4-Imidazolone-5-propanoate. 4-Imidazolone-5-propanoate <=> Urocanate + H2O (R02914, EC 4.2.1.49). Catalysed by urocanate hydratase: BJP27_03870.
3) 4-Imidazolone-5-propanoate <=> N-Formimino-L-glutamate. 4-Imidazolone-5-propanoate + H2O <=> N-Formimino-L-glutamate (R02288, EC 3.5.2.7). Catalysed by imidazolonepropionase: BJP27_03880.
4) N-Formimino-L-glutamate <=> N-Formyl-L-glutamate. N-Formimino-L-glutamate + H2O <=> N-Formyl-L-glutamate + Ammonia (R02286, EC 3.5.3.13). Catalysed by formimidoylglutamate deiminase: BJP27_03890.
5) N-Formyl-L-glutamate <=> L-Glutamate. N-Formyl-L-glutamate + H2O <=> Formate + L-Glutamate (R00525, EC 3.5.1.68). Catalysed by N-formylglutamate deformylase: BJP27_03885.

[Reaction sequence 38]
1) Pantothenate <=> D-4'-Phosphopantothenate. ATP + Pantothenate <=> ADP + D-4'-Phosphopantothenate (R03018, EC 2.7.1.33). Catalysed by type III pantothenate kinase: BJP27_19235.
2) D-4'-Phosphopantothenate <=> (R)-4'-Phosphopantothenoyl-L-cysteine. CTP + D-4'-Phosphopantothenate + L-Cysteine <=> CMP + Diphosphate + (R)-4'-Phosphopantothenoyl-L-cysteine (R04231, EC 6.3.2.5). Catalysed by phosphopantothenoylcysteine decarboxylase / phosphopantothenate---cysteine ligase: BJP27_14680.
3) (R)-4'-Phosphopantothenoyl-L-cysteine <=> Pantetheine 4'-phosphate. (R)-4'-Phosphopantothenoyl-L-cysteine <=> Pantetheine 4'-phosphate + CO2 (R03269, EC 4.1.1.36). Catalysed by phosphopantothenoylcysteine decarboxylase / phosphopantothenate---cysteine ligase: BJP27_14680.
4) Pantetheine 4'-phosphate <=> Dephospho-CoA. ATP + Pantetheine 4'-phosphate <=> Diphosphate + Dephospho-CoA (R03035, EC 2.7.7.3). Catalysed by pantetheine-phosphate adenylyltransferase: BJP27_17615.
5) Dephospho-CoA <=> CoA. ATP + Dephospho-CoA <=> ADP + CoA (R00130, EC 2.7.1.24). Catalysed by dephospho-CoA kinase: BJP27_09510.

[Reaction sequence 39]
1) Pimeloyl-[acyl-carrier protein] <=> 8-Amino-7-oxononanoate. Pimeloyl-[acyl-carrier protein] + L-Alanine <=> 8-Amino-7-oxononanoate + Acyl-carrier protein + CO2 (R10124, EC 2.3.1.47). Catalysed by 8-amino-7-oxononanoate synthase: BJP27_12975.
2) New starting compound: Pimeloyl-CoA <=> 8-Amino-7-oxononanoate. Pimeloyl-CoA + L-Alanine <=> 8-Amino-7-oxononanoate + CoA + CO2 (R03210, EC 2.3.1.47). Catalysed by 8-amino-7-oxononanoate synthase: BJP27_12975.
3) 8-Amino-7-oxononanoate <=> 7,8-Diaminononanoate. S-Adenosyl-L-methionine + 8-Amino-7-oxononanoate <=> S-Adenosyl-4-methylthio-2-oxobutanoate + 7,8-Diaminononanoate (R03231, EC 2.6.1.62). Catalysed by adenosylmethionine---8-amino-7-oxononanoate aminotransferase: BJP27_17850.
4) 7,8-Diaminononanoate <=> Dethiobiotin. ATP + 7,8-Diaminononanoate + CO2 <=> ADP + Orthophosphate + Dethiobiotin (R03182, EC 6.3.3.3). Catalysed by dethiobiotin synthetase: BJP27_12990.
5) Dethiobiotin <=> Biotin. Dethiobiotin + Sulfur donor + 2 S-Adenosyl-L-methionine + 2 e- + 2 H+ <=> Biotin + 2 L-Methionine + 2 5'-Deoxyadenosine (R01078, EC 2.8.1.6). Catalysed by biotin synthase: BJP27_12970.

[Reaction sequence 40]
1) D-Galactonate <=> 2-Dehydro-3-deoxy-D-galactonate. D-Galactonate <=> 2-Dehydro-3-deoxy-D-galactonate + H2O (R03033, EC 4.2.1.6). Catalysed by galactonate dehydratase: BJP27_13260.
2) 2-Dehydro-3-deoxy-D-galactonate <=> 2-Dehydro-3-deoxy-6-phospho-D-galactonate. ATP + 2-Dehydro-3-deoxy-D-galactonate <=> ADP + 2-Dehydro-3-deoxy-6-phospho-D-galactonate (R03387, EC 2.7.1.58). Catalysed by 2-dehydro-3-deoxygalactonokinase: BJP27_13270.
3) 2-Dehydro-3-deoxy-6-phospho-D-galactonate <=> D-Glyceraldehyde 3-phosphate. 2-Dehydro-3-deoxy-6-phospho-D-galactonate <=> Pyruvate + D-Glyceraldehyde 3-phosphate (R01064, EC 4.1.2.21). Catalysed by 2-dehydro-3-deoxyphosphogalactonate aldolase: BJP27_13265.
4) D-Glyceraldehyde 3-phosphate <=> 3-Phospho-D-glyceroyl phosphate. Reaction R01061 (BJP27_03755, BJP27_08235), as in step 5 of reaction sequence 18.
5) 3-Phospho-D-glyceroyl phosphate <=> 3-Phospho-D-glycerate. Reaction R01512 (BJP27_12315), as in step 4 of reaction sequence 18.

[Reaction sequence 41]
1) L-Arginine <=> N2-Succinyl-L-arginine. Succinyl-CoA + L-Arginine <=> CoA + N2-Succinyl-L-arginine (R00832, EC 2.3.1.109). Catalysed by arginine N-succinyltransferase: BJP27_22350, BJP27_22355.
2) N2-Succinyl-L-arginine <=> N2-Succinyl-L-ornithine. N2-Succinyl-L-arginine + 2 H2O <=> N2-Succinyl-L-ornithine + CO2 + 2 Ammonia (R04189, EC 3.5.3.23). Catalysed by succinylarginine dihydrolase: BJP27_22365.
3) N2-Succinyl-L-ornithine <=> N-Succinyl-L-glutamate 5-semialdehyde. N2-Succinyl-L-ornithine + 2-Oxoglutarate <=> N-Succinyl-L-glutamate 5-semialdehyde + L-Glutamate (R04217, EC 2.6.1.81). Catalysed by succinylornithine aminotransferase: BJP27_22345.
4) N-Succinyl-L-glutamate 5-semialdehyde <=> N-Succinyl-L-glutamate. N-Succinyl-L-glutamate 5-semialdehyde + NAD+ + H2O <=> N-Succinyl-L-glutamate + NADH + H+ (R05049, EC 1.2.1.71). Catalysed by succinylglutamic semialdehyde dehydrogenase: BJP27_22360.
5) N-Succinyl-L-glutamate <=> L-Glutamate. N-Succinyl-L-glutamate + H2O <=> L-Glutamate + Succinate (R00411, EC 3.5.1.96). Catalysed by succinylglutamate desuccinylase: BJP27_22375.

[Reaction sequence 42]
1) GTP <=> (8S)-3',8-Cyclo-7,8-dihydroguanosine 5'-triphosphate. GTP + S-Adenosyl-L-methionine + Reduced acceptor <=> (8S)-3',8-Cyclo-7,8-dihydroguanosine 5'-triphosphate + 5'-Deoxyadenosine + L-Methionine + Acceptor (R09394, EC 4.1.99.22). Catalysed by GTP 3',8-cyclase: BJP27_07435.
2) (8S)-3',8-Cyclo-7,8-dihydroguanosine 5'-triphosphate <=> Precursor Z. (8S)-3',8-Cyclo-7,8-dihydroguanosine 5'-triphosphate + H2O <=> Precursor Z + Diphosphate (R11372, EC 4.6.1.17). Catalysed by cyclic pyranopterin monophosphate synthase: BJP27_18300.
3) Precursor Z <=> Molybdopterin. Precursor Z + 2 Thiocarboxy-[sulfur-carrier protein] <=> Molybdopterin + 2 Sulfur-carrier protein (R09395, EC 2.8.1.12). Catalysed by molybdopterin synthase catalytic subunit: BJP27_18310.
4) Molybdopterin <=> Adenylated molybdopterin. ATP + Molybdopterin <=> Diphosphate + Adenylated molybdopterin (R09726, EC 2.7.7.75). Catalysed by molybdopterin adenylyltransferase: BJP27_22965.
5) Adenylated molybdopterin <=> Molybdoenzyme molybdenum cofactor. Adenylated molybdopterin + Molybdate <=> Molybdoenzyme molybdenum cofactor + AMP + H2O (R09735, EC 2.10.1.1). Catalysed by molybdopterin molybdotransferase: BJP27_22970.

[Reaction sequence 43]
1) IMP <=> N6-(1,2-Dicarboxyethyl)-AMP. GTP + IMP + L-Aspartate <=> GDP + Orthophosphate + N6-(1,2-Dicarboxyethyl)-AMP (R01135, EC 6.3.4.4). Catalysed by adenylosuccinate synthase: BJP27_11490.
2) N6-(1,2-Dicarboxyethyl)-AMP <=> AMP. N6-(1,2-Dicarboxyethyl)-AMP <=> Fumarate + AMP (R01083, EC 4.3.2.2). Catalysed by adenylosuccinate lyase: BJP27_04365.
3) AMP <=> ADP. ATP + AMP <=> 2 ADP (R00127, EC 2.7.4.3). Catalysed by adenylate kinase: BJP27_19045.
4) ADP <=> ATP. ATP + NDP <=> ADP + Nucleoside triphosphate (R00331, EC 2.7.4.6). Catalysed by nucleoside-diphosphate kinase: BJP27_08080.

[Reaction sequence 44]
1) beta-D-Glucose 6-phosphate <=> D-Glucono-1,5-lactone 6-phosphate. Reaction R02736 (BJP27_02815, BJP27_06585), as in step 1 of reaction sequence 5.
2) D-Glucono-1,5-lactone 6-phosphate <=> 6-Phospho-D-gluconate. Reaction R02035 (BJP27_02810, BJP27_14100), as in step 2 of reaction sequence 5.
3) 6-Phospho-D-gluconate <=> 2-Dehydro-3-deoxy-6-phospho-D-gluconate. 6-Phospho-D-gluconate <=> 2-Dehydro-3-deoxy-6-phospho-D-gluconate + H2O (R02036, EC 4.2.1.12). Catalysed by phosphogluconate dehydratase: BJP27_03750.
4) 2-Dehydro-3-deoxy-6-phospho-D-gluconate <=> D-Glyceraldehyde 3-phosphate + Pyruvate (R05605, EC 4.1.2.14). Catalysed by 2-dehydro-3-deoxyphosphogluconate aldolase / (4S)-4-hydroxy-2-oxoglutarate aldolase: BJP27_02805.

[Reaction sequence 45]
1) Sulfate <=> Adenylyl sulfate. ATP + Sulfate <=> Diphosphate + Adenylyl sulfate (R00529, EC 2.7.7.4). Catalysed by bifunctional enzyme CysN/CysC: BJP27_20835; sulfate adenylyltransferase subunit 2: BJP27_20830.
2) Adenylyl sulfate <=> 3'-Phosphoadenylyl sulfate. ATP + Adenylyl sulfate <=> ADP + 3'-Phosphoadenylyl sulfate (R00509, EC 2.7.1.25). Catalysed by bifunctional enzyme CysN/CysC: BJP27_20835.
3) 3'-Phosphoadenylyl sulfate <=> Sulfite. Thioredoxin + 3'-Phosphoadenylyl sulfate <=> Thioredoxin disulfide + Sulfite + Adenosine 3',5'-bisphosphate (R02021, EC 1.8.4.8). Catalysed by phosphoadenosine phosphosulfate reductase: BJP27_07195.
4) Sulfite <=> Hydrogen sulfide. Hydrogen sulfide + 3 NADP+ + 3 H2O <=> Sulfite + 3 NADPH + 3 H+ (R00858, EC 1.8.1.2). Catalysed by sulfite reductase (NADPH) flavoprotein alpha-component: BJP27_20510; sulfite reductase (NADPH) hemoprotein beta-component: BJP27_02545.

[Reaction sequence 46]
1) Glycine + Lipoylprotein <=> [Protein]-S8-aminomethyldihydrolipoyllysine + CO2 (R03425, EC 1.4.4.2). Catalysed by glycine cleavage system P protein (glycine dehydrogenase): BJP27_13375.
2) [Protein]-S8-aminomethyldihydrolipoyllysine + Tetrahydrofolate <=> Dihydrolipoylprotein + 5,10-Methylenetetrahydrofolate + Ammonia (R04125, EC 2.1.2.10). Catalysed by glycine cleavage system T protein (aminomethyltransferase): gcvT (BJP27_13370).
3) Dihydrolipoylprotein <=> Lipoylprotein. Dihydrolipoylprotein + NAD+ <=> Lipoylprotein + NADH + H+ (R03815, EC 1.8.1.4). Catalysed by dihydrolipoyl dehydrogenase: BJP27_00265, BJP27_10185, BJP27_21790.
4) From the substrate of step 2: Glycine + Tetrahydrofolate <=> Ammonia + 5,10-Methylenetetrahydrofolate. Glycine + Tetrahydrofolate + NAD+ <=> 5,10-Methylenetetrahydrofolate + Ammonia + CO2 + NADH + H+ (R01221, EC 1.4.1.27). Catalysed by glycine cleavage system P protein (glycine dehydrogenase): BJP27_13375; dihydrolipoyl dehydrogenase: BJP27_00265, BJP27_10185, BJP27_21790; glycine cleavage system T protein (aminomethyltransferase): gcvT; glycine cleavage system H protein: BJP27_12220, BJP27_13380.

[Reaction sequence 47]
1) Catechol <=> cis,cis-Muconate. Catechol + Oxygen <=> cis,cis-Muconate (R00817, EC 1.13.11.1). Catalysed by catechol 1,2-dioxygenase: BJP27_02360.
2) cis,cis-Muconate <=> (S)-5-Oxo-2,5-dihydrofuran-2-acetate (R06989, EC 5.5.1.1). Catalysed by muconate cycloisomerase: BJP27_02370.
3) (S)-5-Oxo-2,5-dihydrofuran-2-acetate <=> 2-Oxo-2,3-dihydrofuran-5-acetate (R06990, EC 5.3.3.4). Catalysed by muconolactone D-isomerase: BJP27_02365.
4) 2-Oxo-2,3-dihydrofuran-5-acetate <=> 3-Oxoadipate. 2-Oxo-2,3-dihydrofuran-5-acetate + H2O <=> 3-Oxoadipate (R02991, EC 3.1.1.24). Catalysed by 3-oxoadipate enol-lactonase: BJP27_11165.

[Reaction sequence 48]
1) 3-Methyl-2-oxobutanoic acid + Acetyl-CoA <=> alpha-Isopropylmalate. alpha-Isopropylmalate + CoA <=> Acetyl-CoA + 3-Methyl-2-oxobutanoic acid + H2O (R01213, EC 2.3.3.13). Catalysed by 2-isopropylmalate synthase: BJP27_08005.
2) alpha-Isopropylmalate => (2R,3S)-3-Isopropylmalate. alpha-Isopropylmalate <=> 2-Isopropylmaleate + H2O (R03968, EC 4.2.1.33). Catalysed by 3-isopropylmalate/(R)-2-methylmalate dehydratase large subunit: BJP27_03685, BJP27_05890; 3-isopropylmalate/(R)-2-methylmalate dehydratase small subunit: BJP27_03680, BJP27_05885. Then: (2R,3S)-3-Isopropylmalate <=> 2-Isopropylmaleate + H2O (R04001, EC 4.2.1.33). Catalysed by 3-isopropylmalate/(R)-2-methylmalate dehydratase large subunit: BJP27_03685, BJP27_05890; 3-isopropylmalate/(R)-2-methylmalate dehydratase small subunit: BJP27_03680, BJP27_05885.
3) (2R,3S)-3-Isopropylmalate <=> 4-Methyl-2-oxopentanoate. (2R,3S)-3-Isopropylmalate + NAD+ <=> (2S)-2-Isopropyl-3-oxosuccinate + NADH + H+ (R04426, EC 1.1.1.85). Catalysed by 3-isopropylmalate dehydrogenase: BJP27_03670. Then: 4-Methyl-2-oxopentanoate + CO2 <=> (2S)-2-Isopropyl-3-oxosuccinate (R01652). Non-enzymatic.

[Reaction sequence 49]
1) D-Glucose 1-phosphate <=> dTDP-glucose. dTTP + D-Glucose 1-phosphate <=> Diphosphate + dTDP-glucose (R02328, EC 2.7.7.24). Catalysed by glucose-1-phosphate thymidylyltransferase: BJP27_06445.
2) dTDP-glucose <=> dTDP-4-oxo-6-deoxy-D-glucose. dTDP-glucose <=> dTDP-4-oxo-6-deoxy-D-glucose + H2O (R06513, EC 4.2.1.46). Catalysed by dTDP-glucose 4,6-dehydratase: BJP27_06450.
3) dTDP-4-oxo-6-deoxy-D-glucose <=> dTDP-4-dehydro-beta-L-rhamnose (R06514, EC 5.1.3.13). Catalysed by dTDP-4-dehydrorhamnose 3,5-epimerase: BJP27_06440.
4) dTDP-4-dehydro-beta-L-rhamnose <=> dTDP-L-rhamnose. dTDP-L-rhamnose + NADP+ <=> dTDP-4-dehydro-beta-L-rhamnose + NADPH + H+ (R02777, EC 1.1.1.133). Catalysed by dTDP-4-dehydrorhamnose reductase: BJP27_06435, BJP27_11890, BJP27_22520, BJP27_23455.

[Reaction sequence 50]
1) Octanoyl-[acp] <=> [Lipoyl-carrier protein E2]-N6-octanoyl-L-lysine. Octanoyl-[acp] + Lipoyl-carrier protein E2 <=> [Lipoyl-carrier protein E2]-N6-octanoyl-L-lysine + Acyl-carrier protein (R12427, EC 2.3.1.181). Catalysed by lipoyl(octanoyl) transferase: BJP27_19975.
2) [Lipoyl-carrier protein E2]-N6-octanoyl-L-lysine <=> Enzyme N6-(dihydrolipoyl)lysine. [Lipoyl-carrier protein E2]-N6-octanoyl-L-lysine + [Fe-S] cluster scaffold protein carrying a [4Fe-4S]2+ cluster + 2 S-Adenosyl-L-methionine + 2 Reduced [2Fe-2S] ferredoxin + 8 H+ <=> Enzyme N6-(dihydrolipoyl)lysine + [Fe-S] cluster scaffold protein + 2 Hydrogen sulfide + 4 Fe2+ + 2 L-Methionine + 2 5'-Deoxyadenosine + 2 Oxidized [2Fe-2S] ferredoxin (R12423, EC 2.8.1.8). Catalysed by lipoyl synthase: BJP27_19980.
3) From the substrate of step 1: Octanoyl-[acp] <=> [Glycine cleavage system H]-N6-octanoyl-L-lysine. Octanoyl-[acp] + Glycine cleavage system H <=> [Glycine cleavage system H]-N6-octanoyl-L-lysine + Acyl-carrier protein (R12428, EC 2.3.1.181). Catalysed by lipoyl(octanoyl) transferase: BJP27_19975.
4) [Glycine cleavage system H]-N6-octanoyl-L-lysine <=> Dihydrolipoylprotein. [Glycine cleavage system H]-N6-octanoyl-L-lysine + [Fe-S] cluster scaffold protein carrying a [4Fe-4S]2+ cluster + 2 S-Adenosyl-L-methionine + 2 Reduced [2Fe-2S] ferredoxin + 8 H+ <=> Dihydrolipoylprotein + [Fe-S] cluster scaffold protein + 2 Hydrogen sulfide + 4 Fe2+ + 2 L-Methionine + 2 5'-Deoxyadenosine + 2 Oxidized [2Fe-2S] ferredoxin (R12424, EC 2.8.1.8). Catalysed by lipoyl synthase: BJP27_19980.

[Reaction sequence 51]
1) Hydroxyproline <=> cis-4-Hydroxy-D-proline (R03296, EC 5.1.1.8). Catalysed by 4-hydroxyproline epimerase: BJP27_14530.
2) cis-4-Hydroxy-D-proline <=> 1-Pyrroline-4-hydroxy-2-carboxylate. cis-4-Hydroxy-D-proline + Acceptor <=> 1-Pyrroline-4-hydroxy-2-carboxylate + Reduced acceptor (R11428, EC 1.5.99.-). Catalysed by D-hydroxyproline dehydrogenase subunit beta: BJP27_14535; D-hydroxyproline dehydrogenase subunit alpha: BJP27_14545; D-hydroxyproline dehydrogenase subunit gamma: BJP27_14540.
3) 1-Pyrroline-4-hydroxy-2-carboxylate <=> 2,5-Dioxopentanoate. 1-Pyrroline-4-hydroxy-2-carboxylate + H2O <=> 2,5-Dioxopentanoate + Ammonia (R02280, EC 3.5.4.22). Catalysed by 1-pyrroline-4-hydroxy-2-carboxylate deaminase: BJP27_14555.
4) 2,5-Dioxopentanoate <=> 2-Oxoglutarate. 2,5-Dioxopentanoate + NADP+ + H2O <=> 2-Oxoglutarate + NADPH + H+ (R00264, EC 1.2.1.26, 1.2.1.3). Catalysed by aldehyde dehydrogenase (NAD+): BJP27_01725, BJP27_04150, BJP27_11370; 2,5-dioxopentanoate dehydrogenase: BJP27_07255.

[Reaction sequence 52]
1) GMP <=> Guanosine. GMP + H2O <=> Guanosine + Orthophosphate (R01227, EC 3.1.3.5, 3.1.3.-). Catalysed by 5'/3'-nucleotidase: BJP27_21010; GMP/IMP 5'-nucleotidase: BJP27_15920.
2) Guanosine <=> Guanine. Guanosine + Orthophosphate <=> Guanine + alpha-D-Ribose 1-phosphate (R02147, EC 2.4.2.1). Catalysed by purine-nucleoside/S-methyl-5'-thioadenosine phosphorylase / adenosine deaminase: BJP27_09615; purine/pyrimidine-nucleoside phosphorylase: BJP27_00705.
3) Guanine <=> Xanthine. Guanine + H2O <=> Xanthine + Ammonia (R01676, EC 3.5.4.3). Catalysed by guanine deaminase: BJP27_04220.
4) Xanthine <=> Urate. Reaction R02103 (BJP27_21450, BJP27_21475, BJP27_21455, BJP27_21470, BJP27_04205, BJP27_04210, BJP27_21460, BJP27_21465), as in step 1 of reaction sequence 31.

[Reaction sequence 53]
1) 1,6-Anhydro-N-acetyl-beta-muramate <=> N-Acetylmuramic acid 6-phosphate. ATP + 1,6-Anhydro-N-acetyl-beta-muramate + H2O <=> ADP + N-Acetylmuramic acid 6-phosphate (R12755, EC 2.7.1.170). Catalysed by anhydro-N-acetylmuramic acid kinase: BJP27_16775.
2) N-Acetylmuramic acid 6-phosphate <=> N-Acetylmuramate. N-Acetylmuramic acid 6-phosphate + H2O <=> N-Acetylmuramate + Orthophosphate (R11785, EC 3.1.3.105). Catalysed by N-acetyl-D-muramate 6-phosphate phosphatase: BJP27_06860.
3) N-Acetylmuramate <=> N-Acetylmuramic acid alpha-1-phosphate. N-Acetylmuramate + ATP <=> N-Acetylmuramic acid alpha-1-phosphate + ADP (R11024, EC 2.7.1.221). Catalysed by N-acetylmuramate 1-kinase: BJP27_16175.
4) N-Acetylmuramic acid alpha-1-phosphate <=> UDP-N-acetylmuramate. N-Acetylmuramic acid alpha-1-phosphate + UTP <=> UDP-N-acetylmuramate + Diphosphate (R11025, EC 2.7.7.99). Catalysed by N-acetyl-alpha-D-muramate 1-phosphate uridylyltransferase: BJP27_16180.

[Reaction sequence 54]
1) Lycopene <=> gamma-Carotene (R05341, EC 5.5.1.19). Catalysed by lycopene beta-cyclase: BJP27_23000.
2) gamma-Carotene <=> beta-Carotene (R03824, EC 5.5.1.19). Catalysed by lycopene beta-cyclase: BJP27_23000.
3) beta-Carotene => beta-Cryptoxanthin. beta-Carotene + 2 Reduced ferredoxin + H+ + Oxygen <=> beta-Cryptoxanthin + 2 Oxidized ferredoxin + H2O (R07558, EC 1.14.15.24). Catalysed by beta-carotene 3-hydroxylase: BJP27_22980.
4) beta-Cryptoxanthin => Zeaxanthin. beta-Cryptoxanthin + 2 Reduced ferredoxin + H+ + Oxygen <=> Zeaxanthin + 2 Oxidized ferredoxin + H2O (R07559, EC 1.14.15.24). Catalysed by beta-carotene 3-hydroxylase: BJP27_22980.

[Reaction sequence 55]
1) 3-Phospho-D-glycerate <=> 3-Phosphonooxypyruvate. 3-Phospho-D-glycerate + NAD+ <=> 3-Phosphonooxypyruvate + NADH + H+ (R01513, EC 1.1.1.95). Catalysed by D-3-phosphoglycerate dehydrogenase / 2-oxoglutarate reductase: BJP27_07810, BJP27_10985, BJP27_22675.
2) 3-Phosphonooxypyruvate <=> O-Phospho-L-serine. O-Phospho-L-serine + 2-Oxoglutarate <=> 3-Phosphonooxypyruvate + L-Glutamate (R04173, EC 2.6.1.52). Catalysed by phosphoserine aminotransferase: BJP27_06835.
3) O-Phospho-L-serine <=> L-Serine. O-Phospho-L-serine + H2O <=> L-Serine + Orthophosphate (R00582, EC 3.1.3.3). Catalysed by phosphoserine phosphatase: BJP27_11610.

[Reaction sequence 56]
1) Chorismate <=> Prephenate (R01715, EC 5.4.99.5). Catalysed by chorismate mutase: BJP27_15060; chorismate mutase / prephenate dehydratase: BJP27_06830.
2) Prephenate <=> Phenylpyruvate. Prephenate <=> Phenylpyruvate + H2O + CO2 (R01373, EC 4.2.1.51). Catalysed by chorismate mutase / prephenate dehydratase: BJP27_06830.
3) Phenylpyruvate <=> L-Phenylalanine. L-Phenylalanine + 2-Oxoglutarate <=> Phenylpyruvate + L-Glutamate (R00694, EC 2.6.1.1, 2.6.1.57, 2.6.1.9). Catalysed by aspartate aminotransferase: BJP27_20200; histidinol-phosphate aminotransferase: BJP27_06495, BJP27_20815; aromatic-amino-acid transaminase: BJP27_06515.

[Reaction sequence 57]
1) Dimethylallyl diphosphate + Isopentenyl diphosphate <=> Geranyl diphosphate. Dimethylallyl diphosphate + Isopentenyl diphosphate <=> Diphosphate + Geranyl diphosphate (R01658, EC 2.5.1.1). Catalysed by geranylgeranyl diphosphate synthase, type II: BJP27_11775, BJP27_23015.
2) Geranyl diphosphate + Isopentenyl diphosphate <=> trans,trans-Farnesyl diphosphate. Geranyl diphosphate + Isopentenyl diphosphate <=> Diphosphate + trans,trans-Farnesyl diphosphate (R02003, EC 2.5.1.10). Catalysed by geranylgeranyl diphosphate synthase, type II: BJP27_11775, BJP27_23015.
3) trans,trans-Farnesyl diphosphate + Isopentenyl diphosphate <=> Geranylgeranyl diphosphate. trans,trans-Farnesyl diphosphate + Isopentenyl diphosphate <=> Diphosphate + Geranylgeranyl diphosphate (R02061, EC 2.5.1.29). Catalysed by geranylgeranyl diphosphate synthase, type II: BJP27_11775, BJP27_23015.

[Reaction sequence 58]
1) Chorismate <=> Prephenate. Reaction R01715 (BJP27_15060, BJP27_06830), as in step 1 of reaction sequence 56.
2) Prephenate <=> L-Arogenate. Oxaloacetate + L-Arogenate <=> L-Aspartate + Prephenate (R01731, EC 2.6.1.57). Catalysed by aromatic-amino-acid transaminase: BJP27_06515.
3) L-Arogenate <=> L-Tyrosine. L-Arogenate + NAD+ <=> L-Tyrosine + CO2 + NADH + H+ (R00732, EC 1.3.1.43). Catalysed by cyclohexadieny/prephenate dehydrogenase: BJP27_06490.

[Reaction sequence 59]
1) L-Glutamate <=> L-Glutamyl 5-phosphate. ATP + L-Glutamate <=> ADP + L-Glutamyl 5-phosphate (R00239, EC 2.7.2.11). Catalysed by glutamate 5-kinase: BJP27_09730.
2) L-Glutamyl 5-phosphate <=> L-Glutamate 5-semialdehyde. L-Glutamate 5-semialdehyde + Orthophosphate + NADP+ <=> L-Glutamyl 5-phosphate + NADPH + H+ (R03313, EC 1.2.1.41). Catalysed by glutamate-5-semialdehyde dehydrogenase: BJP27_19925.
3) L-Glutamate 5-semialdehyde <=> (S)-1-Pyrroline-5-carboxylate. L-Glutamate 5-semialdehyde <=> (S)-1-Pyrroline-5-carboxylate + H2O (R03314). Non-enzymatic.
4) (S)-1-Pyrroline-5-carboxylate <=> L-Proline. L-Proline + NADP+ <=> (S)-1-Pyrroline-5-carboxylate + NADPH + H+ (R01251, EC 1.5.1.2). Catalysed by pyrroline-5-carboxylate reductase: BJP27_17725.

[Reaction sequence 60]
1) alpha-D-Glucose <=> alpha-D-Glucose 6-phosphate. ATP + alpha-D-Glucose <=> ADP + alpha-D-Glucose 6-phosphate (R01786, EC 2.7.1.2). Catalysed by glucokinase: BJP27_03745.
2) alpha-D-Glucose 6-phosphate <=> D-Glucose 1-phosphate. D-Glucose 1-phosphate <=> alpha-D-Glucose 6-phosphate (R00959, EC 5.4.2.2). Catalysed by phosphoglucomutase: BJP27_19985; phosphomannomutase / phosphoglucomutase: BJP27_14690.
3) D-Glucose 1-phosphate <=> UDP-glucose. UTP + D-Glucose 1-phosphate <=> Diphosphate + UDP-glucose (R00289, EC 2.7.7.9). Catalysed by UTP--glucose-1-phosphate uridylyltransferase: BJP27_01265.

[Reaction sequence 61]
1) Choline <=> Betaine aldehyde. Choline + Acceptor <=> Betaine aldehyde + Reduced acceptor (R01025, EC 1.1.99.1). Catalysed by choline dehydrogenase: BJP27_13475.
2) Betaine aldehyde <=> Betaine. Betaine aldehyde + NAD+ + H2O <=> Betaine + NADH + 2 H+ (R02565, EC 1.2.1.8). Catalysed by betaine-aldehyde dehydrogenase: BJP27_13470. Alternatively: Betaine aldehyde + NADP+ + H2O <=> Betaine + NADPH + 2 H+ (R02566, EC 1.2.1.8). Catalysed by betaine-aldehyde dehydrogenase: BJP27_13470.

[Reaction sequence 62]
1) Phosphatidylethanolamine <=> Phosphatidyl-N-methylethanolamine. S-Adenosyl-L-methionine + Phosphatidylethanolamine <=> S-Adenosyl-L-homocysteine + Phosphatidyl-N-methylethanolamine (R02056, EC 2.1.1.17). Catalysed by phosphatidylethanolamine/phosphatidyl-N-methylethanolamine N-methyltransferase: BJP27_10815.
2) Phosphatidyl-N-methylethanolamine <=> Phosphatidyl-N-dimethylethanolamine. S-Adenosyl-L-methionine + Phosphatidyl-N-methylethanolamine <=> S-Adenosyl-L-homocysteine + Phosphatidyl-N-dimethylethanolamine (R03424, EC 2.1.1.71). Catalysed by phosphatidylethanolamine/phosphatidyl-N-methylethanolamine N-methyltransferase: BJP27_10815.
3) Phosphatidyl-N-dimethylethanolamine <=> Phosphatidylcholine. S-Adenosyl-L-methionine + Phosphatidyl-N-dimethylethanolamine <=> S-Adenosyl-L-homocysteine + Phosphatidylcholine (R01320, EC 2.1.1.71). Catalysed by phosphatidylethanolamine/phosphatidyl-N-methylethanolamine N-methyltransferase: BJP27_10815.

[Reaction sequence 63]
1) Phosphatidate <=> CDP-diacylglycerol. CTP + Phosphatidate <=> Diphosphate + CDP-diacylglycerol (R01799, EC 2.7.7.41). Catalysed by phosphatidate cytidylyltransferase: BJP27_20890.
2) CDP-diacylglycerol <=> Phosphatidylserine. CDP-diacylglycerol + L-Serine <=> CMP + Phosphatidylserine (R01800, EC 2.7.8.8). Catalysed by CDP-diacylglycerol---serine O-phosphatidyltransferase: BJP27_16435.
3) Phosphatidylserine <=> Phosphatidylethanolamine. Phosphatidylserine <=> Phosphatidylethanolamine + CO2 (R02055, EC 4.1.1.65). Catalysed by phosphatidylserine decarboxylase: BJP27_11595.

[Reaction sequence 64]
1) Carbamoyl phosphate + L-Ornithine <=> L-Citrulline. Carbamoyl phosphate + L-Ornithine <=> Orthophosphate + L-Citrulline (R01398, EC 2.1.3.3). Catalysed by ornithine carbamoyltransferase: BJP27_23235.
2) L-Citrulline + L-Aspartate <=> N-(L-Arginino)succinate. ATP + L-Citrulline + L-Aspartate <=> AMP + Diphosphate + N-(L-Arginino)succinate (R01954, EC 6.3.4.5). Catalysed by argininosuccinate synthase: BJP27_23275.
3) N-(L-Arginino)succinate <=> L-Arginine + Fumarate. N-(L-Arginino)succinate <=> Fumarate + L-Arginine (R01086, EC 4.3.2.1). Catalysed by argininosuccinate lyase: BJP27_15705, BJP27_23735.

[Reaction sequence 65]
1) UDP-N-acetyl-alpha-D-glucosamine <=> UDP-2-acetamido-4-dehydro-2,6-dideoxyglucose. UDP-N-acetyl-alpha-D-glucosamine <=> UDP-2-acetamido-4-dehydro-2,6-dideoxyglucose + H2O (R10266, EC 4.2.1.135). Catalysed by UDP-N-acetylglucosamine 4,6-dehydratase: BJP27_06455.
2) UDP-2-acetamido-4-dehydro-2,6-dideoxyglucose <=> UDP-2-acetamido-2,6-dideoxy-alpha-D-glucose. UDP-2-acetamido-4-dehydro-2,6-dideoxyglucose + NADPH + H+ <=> UDP-2-acetamido-2,6-dideoxy-alpha-D-glucose + NADP+ (R12556, EC 1.1.1.426). Catalysed by UDP-N-acetyl-alpha-D-quinovosamine dehydrogenase: BJP27_06465. Alternatively: UDP-2-acetamido-4-dehydro-2,6-dideoxyglucose + NADH + H+ <=> UDP-2-acetamido-2,6-dideoxy-alpha-D-glucose + NAD+ (R12760, EC 1.1.1.426). Catalysed by UDP-N-acetyl-alpha-D-quinovosamine dehydrogenase: BJP27_06465.

[Reaction sequence 66]
1) D-Fructose 6-phosphate <=> D-Mannose 6-phosphate. D-Mannose 6-phosphate <=> D-Fructose 6-phosphate (R00772, EC 5.3.1.8). Catalysed by mannose-1-phosphate guanylyltransferase / mannose-6-phosphate isomerase: BJP27_18285.
2) D-Mannose 6-phosphate <=> D-Mannose 1-phosphate (R01818, EC 5.4.2.8). Catalysed by phosphomannomutase / phosphoglucomutase: BJP27_14690.
3) D-Mannose 1-phosphate <=> GDP-mannose. GTP + D-Mannose 1-phosphate <=> Diphosphate + GDP-mannose (R00885, EC 2.7.7.13). Catalysed by mannose-1-phosphate guanylyltransferase / mannose-6-phosphate isomerase: BJP27_18285.

[Reaction sequence 67]
1) L-Serine <=> O-Acetyl-L-serine. L-Serine + Acetyl-CoA <=> O-Acetyl-L-serine + CoA (R00586, EC 2.3.1.30). Catalysed by serine O-acetyltransferase: BJP27_01200, BJP27_04700, BJP27_18995, BJP27_23030.
2) O-Acetyl-L-serine + Hydrogen sulfide <=> L-Cysteine. O-Acetyl-L-serine + Hydrogen sulfide <=> L-Cysteine + Acetate (R00897, EC 2.5.1.47). Catalysed by cysteine synthase: BJP27_00375.

[Reaction sequence 68]
1) L-Glutamate <=> gamma-L-Glutamyl-L-cysteine. ATP + L-Glutamate + L-Cysteine <=> ADP + Orthophosphate + gamma-L-Glutamyl-L-cysteine (R00894, EC 6.3.2.2). Catalysed by glutamate---cysteine ligase: BJP27_12185.
2) gamma-L-Glutamyl-L-cysteine <=> Glutathione. ATP + gamma-L-Glutamyl-L-cysteine + Glycine <=> ADP + Orthophosphate + Glutathione (R00497, EC 6.3.2.3). Catalysed by glutathione synthase: BJP27_17795.

[Reaction sequence 69]
1) Anthranilate <=> Catechol. Anthranilate + Oxygen + NADH + H+ <=> Catechol + Ammonia + CO2 + NAD+ (R00823, EC 1.14.12.1). Catalysed by anthranilate 1,2-dioxygenase (deaminating, decarboxylating) large subunit: BJP27_01015; anthranilate 1,2-dioxygenase (deaminating, decarboxylating) small subunit: BJP27_01010; anthranilate 1,2-dioxygenase reductase component: antC (BJP27_01005). Alternatively: Anthranilate + Oxygen + NADPH + H+ <=> Catechol + Ammonia + CO2 + NADP+ (R00825, EC 1.14.12.1). Catalysed by anthranilate 1,2-dioxygenase (deaminating, decarboxylating) large subunit: BJP27_01015; anthranilate 1,2-dioxygenase (deaminating, decarboxylating) small subunit: BJP27_01010; anthranilate 1,2-dioxygenase reductase component: antC.

[Reaction sequence 70]
1) L-Proline <=> (S)-1-Pyrroline-5-carboxylate. L-Proline + Quinone <=> (S)-1-Pyrroline-5-carboxylate + Hydroquinone (R01253, EC 1.5.5.2). Catalysed by RHH-type transcriptional regulator, proline utilization regulon repressor / proline dehydrogenase / delta 1-pyrroline-5-carboxylate dehydrogenase: putA (BJP27_15950).

The pathway described above: Metabolic pathways - Pseudomonas oryzihabitans PRS08-11306
KEGG pathway ppsl01100
